purine nucleobases degradation II (anaerobic) in Faecalibacterium prausnitzii
Subsystem of Generated by homology with MetaCyc database (JunGeng/Microbiota-D3), a genome-scale metabolic model of Faecalibacterium prausnitzii. It holds 6 reactions and 6 genes.

reaction | equation | compartment | EC | gene rule | PMID
2-iminopropanoate deaminase | 2-iminopropanoate + H2O => ammonium + pyruvate | system | 3.5.99.10 | WP_005931451.1 or WP_005934878.1 | -
pyruvate synthase;pyruvate:ferredoxin oxidoreductase;pyruvate ferredoxin oxidoreductase;pyruvate-ferredoxin oxidoreductase | CoA + 2 Oxidized-ferredoxins + pyruvate <=> acetyl-CoA + CO2 + H+ + 2 Reduced-ferredoxins | system | 1.2.7.1 | WP_005929090.1 | -
phosphate acetyltransferase;phosphotransacetylase | acetyl-CoA + phosphate <=> acetyl phosphate + CoA | system | 2.3.1.8 | WP_005931805.1 | -
acetate kinase | acetate + ATP <=> acetyl phosphate + ADP | system | 2.7.2.1 | WP_005934505.1 | -
NADP-dependent methylene tetrahydrofolate dehydrogenase;NADP+-dependent methylenetetrahydrofolate dehydrogenase;NADP-dependent methylenetetrahydrofolate dehydrogenase;5,10-methylenetetrahydrofolate:NADP+ oxidoreductase | (-)CH2H4folate + NADP+ <=> 5-10-METHENYL-THF-GLU-N + NADPH | system | 1.5.1.5 | WP_005931966.1 | -
methenyl tetrahydrofolate cyclohydrolase;methenyltetrahydrofolate cyclohydrolase;5,10-methenyltetrahydrofolate 5-hydrolase (decyclizing);5,10-methenyl-tetrahydropteroyl-[gamma-Glu] 5-hydrolase (decyclizing) | 5-10-METHENYL-THF-GLU-N + H2O <=> FORMYL-THF-GLU-N + H+ | system | 3.5.4.9 | WP_005931966.1 | -

Genes: WP_005931451.1, WP_005934878.1, WP_005934505.1, WP_005929090.1, WP_005931805.1, WP_005931966.1